AAA044D11_SEED_model (celawson87/reverseEcology): Folate biosynthesis
Organism: an organism or community that the file does not name
11 reactions and 7 genes.
The model file names no subsystems; reactions are grouped by the subsystem or pathway that their identifiers have in BiGG, VMH, KEGG or MetaCyc, so a group may be only a fragment of its pathway.

1. GTP 7,8-8,9-dihydrolase (rxn00302_c0), EC 3.5.4.16
   H2O + GTP => Formamidopyrimidine nucleoside triphosphate  (cytosol_0)
   Genes: AAA044D11_CDS_143

2. Formamidopyrimidine nucleoside triphosphate 7,8-8,9-dihydrolase (rxn03419_c0), EC 3.5.4.16
   H2O + Formamidopyrimidine nucleoside triphosphate <=> H+ + 2,5-Diaminopyrimidine nucleoside triphosphate + Formate  (cytosol_0)
   Genes: AAA044D11_CDS_143

3. GTP 7,8-8,9-dihydrolase (rxn03421_c0), EC 6.-.-.-
   2,5-Diaminopyrimidine nucleoside triphosphate <=> 2,5-Diamino-6-(5'-triphosphoryl-3',4'-trihydroxy-2'-oxopentyl)- amino-4-oxopyrimidine  (cytosol_0)
   Genes: AAA044D11_CDS_143

4. 2-Amino-4-hydroxy-6-(erythro-1,2,3-trihydroxypropyl) (rxn03174_c0), EC 3.5.4.16
   2,5-Diamino-6-(5'-triphosphoryl-3',4'-trihydroxy-2'-oxopentyl)- amino-4-oxopyrimidine => H2O + 7,8-Dihydroneopterin 3'-triphosphate  (cytosol_0)
   Genes: AAA044D11_CDS_143

5. 2-Amino-4-hydroxy-6-(D-erythro-1,2,3-trihydroxypropyl)-7,8- (rxn02504_c0), EC 4.1.2.25
   Dihydroneopterin <=> 6-hydroxymethyl dihydropterin + Glycolaldehyde  (cytosol_0)
   Genes: AAA044D11_CDS_145

6. 2-Amino-4-hydroxy-6-hydroxymethyl-7,8-dihydropteridine:4- (rxn02200_c0), EC 2.5.1.15
   6-hydroxymethyl dihydropterin + ABEE <=> Dihydropteroate + H2O  (cytosol_0)
   Genes: AAA044D11_CDS_144

7. 7,8-dihydropteroate:L-glutamate ligase (ADP-forming) (rxn01603_c0), EC 6.3.2.17
   Dihydropteroate + ATP + L-Glutamate => H+ + Dihydrofolate + Phosphate + ADP  (cytosol_0)
   Genes: AAA044D11_CDS_1072 and AAA044D11_CDS_1072

8. ATP:2-amino-4-hydroxy-6-hydroxymethyl-7,8-dihydropteridine (rxn02503_c0), EC 2.7.6.3
   6-hydroxymethyl dihydropterin + ATP <=> AMP + 2-Amino-4-hydroxy-6-hydroxymethyl-7-8-dihydropteridinediphosphate  (cytosol_0)
   Genes: AAA044D11_CDS_146

9. 2-Amino-4-hydroxy-6-hydroxymethyl-7,8-dihydropteridine- (rxn02201_c0), EC 2.5.1.15
   2-Amino-4-hydroxy-6-hydroxymethyl-7-8-dihydropteridinediphosphate + ABEE => Dihydropteroate + PPi  (cytosol_0)
   Genes: AAA044D11_CDS_144

10. chorismate:L-glutamine aminotransferase (rxn01257_c0), EC 2.6.1.85
   L-Glutamine + Chorismate <=> ADC + L-Glutamate  (cytosol_0)
   Genes: AAA044D11_CDS_1135 or AAA044D11_CDS_720 or AAA044D11_CDS_720

11. Tetrahydrofolate:L-glutamate gamma-ligase (ADP-forming) (rxn00689_c0), EC 6.3.2.17
   ATP + Tetrahydrofolate + L-Glutamate => H+ + Phosphate + THF-L-glutamate + ADP  (cytosol_0)
   Genes: AAA044D11_CDS_1072 and AAA044D11_CDS_1072

Genes: AAA044D11_CDS_143, AAA044D11_CDS_1072, AAA044D11_CDS_144, AAA044D11_CDS_145, AAA044D11_CDS_146, AAA044D11_CDS_1135, AAA044D11_CDS_720